BPE_RA11 (Devlin-Moyer/macaw): androstenedione degradation
Organism: an organism or community that the file does not name
3 reactions and 5 genes.

- androst-4-ene-3,17-dione + an oxidized electron carrier → androsta-1,4-diene-3,17-dione + A(H2) in the system. androst-4-en-3,17-dione Delta1-dehydrogenase;androst-4-en-3,17-dione 1-dehydrogenase (EC 1.3.99.4), encoded by BP3500 or BP3504. PMID 19843168.
- an oxidized electron carrier + 5-hydroxy-3-[(3aS,4S,5R,7aS)-7a-methyl-1,5-dioxo-octahydro-1H-inden-4-yl]propanoyl-CoA → (2E)-3-[(3aS,4S,5R,7aS)-5-hydroxy-7a-methyl-1-oxo-octahydro-1H-inden-4-yl]prop-2-enoyl-CoA + A(H2) in the system. 5-hydroxy-3-[(3aS,4S,5R,7aS)-7a-methyl-1,5-dioxo-octahydro-1H-inden-4-yl]propanoyl-CoA dehydrogenase, encoded by BP0653. PMID 21901092.
- ATP + CoA + 3-[(3aS,4S,7aS)-7a-methyl-1,5-dioxo-octahydro-1H-inden-4-yl]propanoate → AMP + 3-[(3aS,4S,7aS)-7a-methyl-1,5-dioxo-octahydro-1H-inden-4-yl]propanoyl-CoA + diphosphate in the system. acyl-CoA synthetase;3-[(3aS,4S,7aS)-7a-methyl-1,5-dioxo-octahydro-1H-inden-4-yl]propanoyl:CoA ligase (EC 6.2.1.41), encoded by BP0532 or BP3246.

Genes: BP3500, BP3504, BP0653, BP0532, BP3246